Cardiolipin Biosynthesis CL(a-15:0/i-15:0/16:0/19:0) (PW535160)

Organism: Mus musculus
Category: Metabolic
Propagated by homology from PW411050

Summary
Cardiolipin (CL) is an important component of the inner mitochondrial membrane where it constitutes about 20% of the total lipid composition. It is essential for the optimal function of numerous enzymes that are involved in mitochondrial energy metabolism (Wikipedia). Cardiolipin biosynthesis occurs mainly in the mitochondria, but there also exists an alternative synthesis route for CDP-diacylglycerol that takes place in the endoplasmic reticulum. This second route may supplement this pathway. All membrane-localized enzymes are coloured dark green in the image. First, dihydroxyacetone phosphate (or glycerone phosphate) from glycolysis is used by the cytosolic enzyme glycerol-3-phosphate dehydrogenase [NAD(+)] to synthesize sn-glycerol 3-phosphate. Second, the mitochondrial outer membrane enzyme glycerol-3-phosphate acyltransferase esterifies an acyl-group to the sn-1 position of sn-glycerol 3-phosphate to form 1-acyl-sn-glycerol 3-phosphate (lysophosphatidic acid or LPA). Third, the enzyme 1-acyl-sn-glycerol-3-phosphate acyltransferase converts LPA into phosphatidic acid (PA or 1,2-diacyl-sn-glycerol 3-phosphate) by esterifying an acyl-group to the sn-2 position of the glycerol backbone. PA is then transferred to the inner mitochondrial membrane to continue cardiolipin synthesis. Fourth, magnesium-dependent phosphatidate cytidylyltransferase catalyzes the conversion of PA into CDP-diacylglycerol. Fifth, CDP-diacylglycerol--glycerol-3-phosphate 3-phosphatidyltransferase synthesizes phosphatidylglycerophosphate (PGP). Sixth, phosphatidylglycerophosphatase and protein-tyrosine phosphatase dephosphorylates PGP to form phosphatidylglycerol (PG). Last, cardiolipin synthase catalyzes the synthesis of cardiolipin by transferring a phosphatidyl group from a second CDP-diacylglycerol to PG. It requires a divalent metal cation cofactor.

Proteins
Glycerol-3-phosphate dehydrogenase [NAD(+)], cytoplasmic (Gpd1, P13707); Glycerol-3-phosphate dehydrogenase [NAD(+)], cytoplasmic (Gpd1, Q5DTS5); 1-Acyl-sn-glycerol-3-phosphate acyltransferase epsilon (Agpat5, Q9D1E8); 1-acyl-sn-glycerol-3-phosphate acyltransferase epsilon (Agpat5, Q8CGN6); Phosphatidate cytidylyltransferase 2 (Cds2, Q99L43); Phosphatidate cytidylyltransferase 2 (Cds2, Q6NSU1); CDP-diacylglycerol--glycerol-3-phosphate 3-phosphatidyltransferase, mitochondrial (Pgs1, Q8BHF7); CDP-diacylglycerol--glycerol-3-phosphate 3-phosphatidyltransferase, mitochondrial (Pgs1, Q8R4R7); Phosphatidylglycerophosphatase and protein-tyrosine phosphatase 1 (Ptpmt1, Q66GT5); Phosphatidylglycerophosphatase and protein-tyrosine phosphatase 1 (Ptpmt1, Q9D622); Glycerol-3-phosphate acyltransferase; Cardiolipin synthase

Genes in the diagram
Gpam, Crls1

Metabolites
Anteisopentadecanoyl-CoA; CDP-DG(a-15:0/i-15:0); Coenzyme A; Cytidine monophosphate; Cytidine triphosphate; Dihydroxyacetone phosphate; Glycerol 3-phosphate; Hydrogen Ion; Isopentadecanoyl-CoA; NAD; NADH; PG(16:0/16:0); Phosphate; Pyrophosphate; Water

Reactions among these elements
1. Dihydroxyacetone phosphate + NADH => Glycerol 3-phosphate + NAD; catalyst: Glycerol-3-phosphate dehydrogenase [NAD(+)], cytoplasmic (Gpd1)